# Metabolic pathways - Otolemur garnettii (small-eared galago) (part 6 of 15)
KEGG pathway oga01100
Organism: Otolemur garnettii (small-eared galago) (Eukaryotes > Animals > Mammals > Primates)
Projected from a reference pathway through KEGG orthologs, so not all of it need apply to this organism.

[Triacylglycerol biosynthesis (module M00089, complete in this genome)]
Step 2: 1-Acyl-sn-glycerol 3-phosphate <=> Phosphatidate. Phosphatidate + CoA <=> 1-Acyl-sn-glycerol 3-phosphate + Acyl-CoA (R02241, EC 2.3.1.51). Catalysed by lysophosphatidate acyltransferase: AGPAT1 (100953668), AGPAT2 (100956716); lysocardiolipin and lysophospholipid acyltransferase: LCLAT1 (100964546); lysophospholipid acyltransferase 1/2: MBOAT1 (100942502), MBOAT2 (100946077); lysophosphatidic acid acyltransferase / lysophosphatidylinositol acyltransferase: AGPAT4 (100949140), AGPAT3 (100951595); lysophosphatidiate acyltransferase: AGPAT5 (100952858).
Step 3: Phosphatidate <=> 1,2-Diacyl-sn-glycerol. Phosphatidate + H2O <=> 1,2-Diacyl-sn-glycerol + Orthophosphate (R02239, EC 3.1.3.4). Catalysed by phospholipid phosphatase: PLPP2 (100957012), PLPP1 (100962102), PLPP3 (100962888); phosphatidate phosphatase LPIN: LPIN2 (100947210), LPIN1 (100947333), LPIN3 (100949227).
Step 4: 1,2-Diacyl-sn-glycerol <=> Triacylglycerol. Triacylglycerol + CoA <=> 1,2-Diacyl-sn-glycerol + Acyl-CoA (R02251, EC 2.3.1.20). Catalysed by diacylglycerol O-acyltransferase 1: DGAT1 (100961287); diacylglycerol O-acyltransferase 2: DGAT2 (100955161); 2-acylglycerol O-acyltransferase 3: MOGAT3 (100957238).

[UDP-GlcNAc biosynthesis, eukaryotes, Fru-6P => UDP-GlcNAc (module M00892, complete in this genome)]
Step 1: D-Fructose 6-phosphate <=> D-Glucosamine 6-phosphate. L-Glutamine + D-Fructose 6-phosphate <=> L-Glutamate + D-Glucosamine 6-phosphate (R00768, EC 2.6.1.16). Catalysed by glutamine---fructose-6-phosphate transaminase (isomerizing): GFPT1 (100955987), GFPT2 (100957668).
Step 2: D-Glucosamine 6-phosphate <=> N-Acetyl-D-glucosamine 6-phosphate. Acetyl-CoA + D-Glucosamine 6-phosphate <=> CoA + N-Acetyl-D-glucosamine 6-phosphate (R02058, EC 2.3.1.4). Catalysed by glucosamine-phosphate N-acetyltransferase: GNPNAT1 (100963205).
Step 3: N-Acetyl-D-glucosamine 6-phosphate <=> N-Acetyl-alpha-D-glucosamine 1-phosphate (R08193, EC 5.4.2.3). Catalysed by phosphoacetylglucosamine mutase: PGM3 (100958976).
Step 4: N-Acetyl-alpha-D-glucosamine 1-phosphate <=> UDP-N-acetyl-alpha-D-glucosamine. UTP + N-Acetyl-alpha-D-glucosamine 1-phosphate <=> Diphosphate + UDP-N-acetyl-alpha-D-glucosamine (R00416, EC 2.7.7.23). Catalysed by UDP-N-acetylglucosamine/UDP-N-acetylgalactosamine diphosphorylase: UAP1 (100943626), UAP1L1 (100965105).

[Proline metabolism (module M00972, complete in this genome)]
Step 1: L-Ornithine <=> L-Glutamate 5-semialdehyde. L-Ornithine + 2-Oxoglutarate <=> L-Glutamate 5-semialdehyde + L-Glutamate (R00667, EC 2.6.1.13). Catalysed by ornithine--oxo-acid transaminase: OAT (100950936).
Step 2: L-Glutamate 5-semialdehyde <=> (S)-1-Pyrroline-5-carboxylate. L-Glutamate 5-semialdehyde <=> (S)-1-Pyrroline-5-carboxylate + H2O (R03314). Non-enzymatic.
Step 3: (S)-1-Pyrroline-5-carboxylate <=> L-Proline. L-Proline + NAD+ <=> (S)-1-Pyrroline-5-carboxylate + NADH + H+ (R01248, EC 1.5.1.2). Catalysed by pyrroline-5-carboxylate reductase: PYCR1 (100949860), PYCR2 (100952187), PYCR3 (100965694). Alternatively: L-Proline + NADP+ <=> (S)-1-Pyrroline-5-carboxylate + NADPH + H+ (R01251, EC 1.5.1.2). Catalysed by pyrroline-5-carboxylate reductase: PYCR1, PYCR2, PYCR3.
Step 4: L-Proline <=> (S)-1-Pyrroline-5-carboxylate. L-Proline + Quinone <=> (S)-1-Pyrroline-5-carboxylate + Hydroquinone (R01253, EC 1.5.5.2). Catalysed by proline dehydrogenase: 100963160.

[GPI-anchor remodeling (module M00983, complete in this genome)]
Step 1: C22970 <=> C22971. C22970 + H2O <=> C22971 + Hexadecanoic acid (R13398, EC 3.-.-.-). Catalysed by GPI inositol-deacylase: PGAP1 (100964587).
Step 2: C22971 <=> C22963. C22971 + H2O <=> C22963 + Ethanolamine phosphate (R13399, EC 3.1.-.-). Catalysed by ethanolamine phosphate phosphodiesterase: MPPE1 (100944783).
Step 3: C22963 <=> C22964. C22963 + H2O <=> C22964 + Unsaturated fatty acid (R13394, EC 3.1.1.-). Catalysed by post-GPI attachment to proteins factor 3: PGAP3 (100954278).
Step 4: C22964 <=> C22965. C22964 + Stearoyl-CoA <=> C22965 + CoA (R13396, EC 2.3.1.-). Catalysed by post-GPI attachment to proteins factor 2: PGAP2 (100947499).

[Serine biosynthesis, glycerate-3P => serine (module M00020, complete in this genome)]
Step 1: 3-Phospho-D-glycerate <=> 3-Phosphonooxypyruvate. 3-Phospho-D-glycerate + NAD+ <=> 3-Phosphonooxypyruvate + NADH + H+ (R01513, EC 1.1.1.95). Catalysed by D-3-phosphoglycerate dehydrogenase / 2-oxoglutarate reductase: PHGDH (100966151).
Step 2: 3-Phosphonooxypyruvate <=> O-Phospho-L-serine. O-Phospho-L-serine + 2-Oxoglutarate <=> 3-Phosphonooxypyruvate + L-Glutamate (R04173, EC 2.6.1.52). Catalysed by phosphoserine aminotransferase: PSAT1 (100947718).
Step 3: O-Phospho-L-serine <=> L-Serine. O-Phospho-L-serine + H2O <=> L-Serine + Orthophosphate (R00582, EC 3.1.3.3). Catalysed by phosphoserine phosphatase: PSPH (100954108).

[GABA (gamma-Aminobutyrate) shunt (module M00027, complete in this genome)]
Step 1: L-Glutamate <=> 4-Aminobutanoate. L-Glutamate <=> 4-Aminobutanoate + CO2 (R00261, EC 4.1.1.15). Catalysed by glutamate decarboxylase: GAD1 (100957491), GAD2 (100965286).
Step 2: 4-Aminobutanoate <=> Succinate semialdehyde. 4-Aminobutanoate + 2-Oxoglutarate <=> Succinate semialdehyde + L-Glutamate (R01648, EC 2.6.1.19). Catalysed by 4-aminobutyrate aminotransferase / (S)-3-amino-2-methylpropionate transaminase: ABAT (100945542).
Step 3: Succinate semialdehyde <=> Succinate. Succinate semialdehyde + NAD+ + H2O <=> Succinate + NADH + H+ (R00713, EC 1.2.1.24). Catalysed by succinate-semialdehyde dehydrogenase: ALDH5A1 (100944824).

[C10-C20 isoprenoid biosynthesis, non-plant eukaryotes (module M00367, complete in this genome)]
Step 1: Dimethylallyl diphosphate + Isopentenyl diphosphate <=> Geranyl diphosphate. Dimethylallyl diphosphate + Isopentenyl diphosphate <=> Diphosphate + Geranyl diphosphate (R01658, EC 2.5.1.1). Catalysed by farnesyl diphosphate synthase: FDPS (100955259); geranylgeranyl diphosphate synthase, type III: GGPS1 (100965550).
Step 2: Geranyl diphosphate + Isopentenyl diphosphate <=> trans,trans-Farnesyl diphosphate. Geranyl diphosphate + Isopentenyl diphosphate <=> Diphosphate + trans,trans-Farnesyl diphosphate (R02003, EC 2.5.1.10). Catalysed by farnesyl diphosphate synthase: FDPS; geranylgeranyl diphosphate synthase, type III: GGPS1.
Step 3: trans,trans-Farnesyl diphosphate + Isopentenyl diphosphate <=> Geranylgeranyl diphosphate. trans,trans-Farnesyl diphosphate + Isopentenyl diphosphate <=> Diphosphate + Geranylgeranyl diphosphate (R02061, EC 2.5.1.29). Catalysed by geranylgeranyl diphosphate synthase, type III: GGPS1.

[Inositol phosphate metabolism, Ins(1,3,4)P3 => phytate (module M00132, complete in this genome)]
Step 1: 1D-myo-Inositol 1,3,4-trisphosphate <=> 1D-myo-Inositol 1,3,4,6-tetrakisphosphate. ATP + 1D-myo-Inositol 1,3,4-trisphosphate <=> ADP + 1D-myo-Inositol 1,3,4,6-tetrakisphosphate (R03429, EC 2.7.1.159). Catalysed by inositol-1,3,4-trisphosphate 5/6-kinase / inositol-tetrakisphosphate 1-kinase: ITPK1 (100954286).
Step 2: 1D-myo-Inositol 1,3,4,6-tetrakisphosphate <=> 1D-myo-Inositol 1,3,4,5,6-pentakisphosphate. ATP + 1D-myo-Inositol 1,3,4,6-tetrakisphosphate <=> ADP + 1D-myo-Inositol 1,3,4,5,6-pentakisphosphate (R03478, EC 2.7.1.140). Catalysed by inositol-polyphosphate multikinase: IPMK (100950778).
Step 3: 1D-myo-Inositol 1,3,4,5,6-pentakisphosphate <=> Phytic acid. Phytic acid + ADP <=> 1D-myo-Inositol 1,3,4,5,6-pentakisphosphate + ATP (R05202, EC 2.7.1.158). Catalysed by inositol-pentakisphosphate 2-kinase: IPPK (100962283).

[Glycosaminoglycan biosynthesis, chondroitin sulfate backbone (module M00058, complete in this genome)]
Step 1: (Gal)2 (GlcA)1 (Xyl)1 (Ser)1 <=> (Gal)2 (GalNAc)1 (GlcA)1 (Xyl)1 (Ser)1. UDP-N-acetyl-D-galactosamine + G00157 <=> UDP + G00158 (R05929, EC 2.4.1.174). Catalysed by chondroitin sulfate N-acetylgalactosaminyltransferase 1/2: CSGALNACT2 (100942846), CSGALNACT1 (100948840).
Step 2: (Gal)2 (GalNAc)1 (GlcA)1 (Xyl)1 (Ser)1 <=> (Gal)2 (GalNAc)1 (GlcA)2 (Xyl)1 (Ser)1. UDP-D-glucuronate + G00158 <=> UDP + G00159 (R05931, EC 2.4.1.226). Catalysed by chondroitin polymerizing factor: CHPF (100965271); chondroitin polymerizing factor 2: CHPF2 (100952418); chondroitin sulfate synthase: CHSY3 (100962208), CHSY1 (100966770).
Step 3: (Gal)2 (GalNAc)1 (GlcA)2 (Xyl)1 (Ser)1 <=> (Gal)2 (GalNAc)2 (GlcA)2 (Xyl)1 (Ser)1. UDP-N-acetyl-D-galactosamine + G00159 <=> UDP + G00160 (R05932, EC 2.4.1.175). Catalysed by chondroitin polymerizing factor: CHPF; chondroitin sulfate synthase: CHSY3, CHSY1.

[Glycosaminoglycan biosynthesis, heparan sulfate backbone (module M00059, complete in this genome)]
Step 1: (Gal)2 (GlcA)1 (Xyl)1 (Ser)1 <=> (Gal)2 (GlcA)1 (GlcNAc)1 (Xyl)1 (Ser)1. UDP-N-acetyl-D-glucosamine + G00157 <=> UDP + G00162 (R05930, EC 2.4.1.223). Catalysed by alpha-1,4-N-acetylglucosaminyltransferase EXTL2: EXTL2 (100959711); alpha-1,4-N-acetylglucosaminyltransferase EXTL3: EXTL3 (100956398).
Step 2: (Gal)2 (GlcA)1 (GlcNAc)1 (Xyl)1 (Ser)1 <=> (Gal)2 (GlcA)2 (GlcNAc)1 (Xyl)1 (Ser)1. UDP-D-glucuronate + G00162 <=> UDP + G00163 (R05935, EC 2.4.1.225). Catalysed by glucuronyl/N-acetylglucosaminyl transferase EXT1: EXT1 (100943601); glucuronyl/N-acetylglucosaminyl transferase EXT2: EXT2 (100949922).
Step 3: (Gal)2 (GlcA)2 (GlcNAc)1 (Xyl)1 (Ser)1 <=> (Gal)2 (GlcA)2 (GlcNAc)2 (Xyl)1 (Ser)1. UDP-N-acetyl-D-glucosamine + G00163 <=> UDP + G00164 (R05936, EC 2.4.1.224). Catalysed by alpha-1,4-N-acetylglucosaminyltransferase EXTL1: EXTL1 (100940987); alpha-1,4-N-acetylglucosaminyltransferase EXTL3: EXTL3.

[Creatine pathway (module M00047, complete in this genome)]
Step 1: L-Arginine <=> Guanidinoacetate. L-Arginine + Glycine <=> L-Ornithine + Guanidinoacetate (R00565, EC 2.1.4.1). Catalysed by glycine amidinotransferase: GATM (100952301).
Step 2: Guanidinoacetate <=> Creatine. S-Adenosyl-L-methionine + Guanidinoacetate <=> S-Adenosyl-L-homocysteine + Creatine (R01883, EC 2.1.1.2). Catalysed by guanidinoacetate N-methyltransferase: GAMT (100965714).
Step 3: Creatine <=> Phosphocreatine. ATP + Creatine <=> ADP + Phosphocreatine (R01881, EC 2.7.3.2). Catalysed by creatine kinase: CKMT1A (100943983), CKMT2 (100952270), CKB (100956817); creatine kinase M-type: CKM (100958753).
Step 4: Phosphocreatine <=> Creatinine. Phosphocreatine <=> Creatinine + Orthophosphate (R07420). Non-enzymatic.

[Conjugated bile acid biosynthesis, cholate => taurocholate/glycocholate (module M00106, complete in this genome)]
Step 1: Cholic acid <=> Choloyl-CoA. ATP + Cholic acid + CoA <=> AMP + Diphosphate + Choloyl-CoA (R02794, EC 6.2.1.7). Catalysed by solute carrier family 27 (fatty acid transporter), member 5: SLC27A5.
Step 2: Choloyl-CoA <=> Taurocholate. Choloyl-CoA + Taurine <=> CoA + Taurocholate (R03720, EC 2.3.1.65). Catalysed by bile acid-CoA:amino acid N-acyltransferase: 100957082, 100957390.
Step 3: From the product of step 1: Choloyl-CoA <=> Glycocholate. Choloyl-CoA + Glycine <=> CoA + Glycocholate (R03718, EC 2.3.1.65). Catalysed by bile acid-CoA:amino acid N-acyltransferase: 100957082, 100957390.

[Proline biosynthesis, glutamate => proline (module M00015, complete in this genome)]
Step 1: L-Glutamate <=> L-Glutamyl 5-phosphate. ATP + L-Glutamate <=> ADP + L-Glutamyl 5-phosphate (R00239, EC 2.7.2.11). Catalysed by delta-1-pyrroline-5-carboxylate synthetase: ALDH18A1 (100966445).
Step 2: L-Glutamyl 5-phosphate <=> L-Glutamate 5-semialdehyde. L-Glutamate 5-semialdehyde + Orthophosphate + NADP+ <=> L-Glutamyl 5-phosphate + NADPH + H+ (R03313, EC 1.2.1.41). Catalysed by delta-1-pyrroline-5-carboxylate synthetase: ALDH18A1.
Step 3: L-Glutamate 5-semialdehyde <=> (S)-1-Pyrroline-5-carboxylate. L-Glutamate 5-semialdehyde <=> (S)-1-Pyrroline-5-carboxylate + H2O (R03314). Non-enzymatic.
Step 4: (S)-1-Pyrroline-5-carboxylate <=> L-Proline. Reaction R01251 (PYCR1, PYCR2, PYCR3), as in step 3 of module M00972.

[Acylglycerol degradation (module M00098, complete in this genome)]
Step 1: Triacylglycerol <=> 1,2-Diacyl-sn-glycerol. Triacylglycerol + H2O <=> 1,2-Diacyl-sn-glycerol + Fatty acid (R02250, EC 3.1.1.3). Catalysed by bile salt-stimulated lipase: 100944819, CEL (100964581); patatin-like phospholipase domain-containing protein 3: PNPLA3 (100944146); pancreatic triacylglycerol lipase: PNLIP (100964348); pancreatic lipase-related protein 1: PNLIPRP1 (100963815); pancreatic lipase-related protein 2: PNLIPRP2 (100963499); pancreatic lipase-related protein 3: PNLIPRP3 (100948186); gastric triacylglycerol lipase: LIPF (100960535); patatin-like phospholipase domain-containing protein 2: PNPLA2 (100947855); hepatic triacylglycerol lipase: LIPC (100961808); endothelial lipase: LIPG (100941526).
Step 2: 1,2-Diacyl-sn-glycerol <=> 1-Acylglycerol. 1,2-Diacyl-sn-glycerol + H2O <=> 1-Acylglycerol + Fatty acid (R02687, EC 3.1.1.3). Catalysed by bile salt-stimulated lipase: 100944819, CEL; patatin-like phospholipase domain-containing protein 3: PNPLA3; pancreatic triacylglycerol lipase: PNLIP; pancreatic lipase-related protein 1: PNLIPRP1; pancreatic lipase-related protein 2: PNLIPRP2; pancreatic lipase-related protein 3: PNLIPRP3; gastric triacylglycerol lipase: LIPF; patatin-like phospholipase domain-containing protein 2: PNPLA2; hepatic triacylglycerol lipase: LIPC; endothelial lipase: LIPG.
Step 3: 1-Acylglycerol <=> Glycerol. 1-Acylglycerol + H2O <=> Glycerol + Fatty acid (R01351, EC 3.1.1.23). Catalysed by acylglycerol lipase: MGLL (100952436); abhydrolase domain-containing protein 16A: ABHD16A (100940612).

[Propanoyl-CoA metabolism, propanoyl-CoA => succinyl-CoA (module M00741, complete in this genome)]
Step 1: Propanoyl-CoA <=> (S)-Methylmalonyl-CoA. ATP + Propanoyl-CoA + HCO3- <=> ADP + Orthophosphate + (S)-Methylmalonyl-CoA (R01859, EC 6.4.1.3). Catalysed by propionyl-CoA carboxylase alpha subunit: PCCA (100962256); propionyl-CoA carboxylase beta subunit: PCCB (100962050).
Step 2: (S)-Methylmalonyl-CoA <=> (R)-Methylmalonyl-CoA. (R)-Methylmalonyl-CoA <=> (S)-Methylmalonyl-CoA (R02765, EC 5.1.99.1). Catalysed by methylmalonyl-CoA/ethylmalonyl-CoA epimerase: MCEE (100949302).
Step 3: (R)-Methylmalonyl-CoA <=> Succinyl-CoA (R00833, EC 5.4.99.2). Catalysed by methylmalonyl-CoA mutase: MMUT (100947640).

[Betaine biosynthesis, choline => betaine (module M00555, complete in this genome)]
Step 1: Choline <=> Betaine aldehyde. Choline + Acceptor <=> Betaine aldehyde + Reduced acceptor (R01025, EC 1.1.99.1). Catalysed by choline dehydrogenase: CHDH (100954819).
Step 2: Betaine aldehyde <=> Betaine. Betaine aldehyde + NAD+ + H2O <=> Betaine + NADH + 2 H+ (R02565, EC 1.2.1.8). Catalysed by aldehyde dehydrogenase family 7 member A1: ALDH7A1. Alternatively: Betaine aldehyde + NADP+ + H2O <=> Betaine + NADPH + 2 H+ (R02566, EC 1.2.1.8). Catalysed by aldehyde dehydrogenase family 7 member A1: ALDH7A1.

[Glycosphingolipid biosynthesis, ganglio series, LacCer => GT3 (module M00069, complete in this genome)]
Step 1: Lactosylceramide <=> GM3. CMP-N-acetylneuraminate + Lactosylceramide <=> CMP + GM3 (R05937, EC 2.4.3.9). Catalysed by lactosylceramide alpha-2,3-sialyltransferase (sialyltransferase 9): ST3GAL5 (100951715).
Step 2: GM3 <=> GD3. CMP-N-acetylneuraminate + GM3 <=> CMP + GD3 (R05940, EC 2.4.3.8). Catalysed by alpha-N-acetylneuraminate alpha-2,8-sialyltransferase (sialyltransferase 8A): ST8SIA1 (100950426).
Step 3: GD3 <=> GT3. CMP-N-acetylneuraminate + GD3 <=> CMP + GT3 (R05947, EC 2.4.3.8). Catalysed by alpha-N-acetyl-neuraminate alpha-2,8-sialyltransferase (sialyltransferase 8E): ST8SIA5 (100962950); alpha-N-acetylneuraminate alpha-2,8-sialyltransferase (sialyltransferase 8A): ST8SIA1.

[Phosphatidylcholine (PC) biosynthesis, choline => PC (module M00090, complete in this genome)]
Step 1: Choline <=> Choline phosphate. ATP + Choline <=> ADP + Choline phosphate (R01021, EC 2.7.1.32). Catalysed by choline/ethanolamine kinase: CHKB (100959702), CHKA (100964713).
Step 2: Choline phosphate <=> CDP-choline. CTP + Choline phosphate <=> Diphosphate + CDP-choline (R01890, EC 2.7.7.15). Catalysed by choline-phosphate cytidylyltransferase: PCYT1B (100944839), PCYT1A (100964062).
Step 3: CDP-choline <=> Phosphatidylcholine. CDP-choline + 1,2-Diacyl-sn-glycerol <=> CMP + Phosphatidylcholine (R01321, EC 2.7.8.2). Catalysed by diacylglycerol cholinephosphotransferase: CHPT1 (100962115); choline/ethanolamine phosphotransferase: CEPT1 (100963052).

[Phosphatidylcholine (PC) biosynthesis, PE => PC (module M00091, complete in this genome)]
Step 1: Phosphatidylethanolamine <=> Phosphatidyl-N-methylethanolamine. S-Adenosyl-L-methionine + Phosphatidylethanolamine <=> S-Adenosyl-L-homocysteine + Phosphatidyl-N-methylethanolamine (R02056, EC 2.1.1.17). Catalysed by phosphatidylethanolamine/phosphatidyl-N-methylethanolamine N-methyltransferase: PEMT (100966889).
Step 2: Phosphatidyl-N-methylethanolamine <=> Phosphatidyl-N-dimethylethanolamine. S-Adenosyl-L-methionine + Phosphatidyl-N-methylethanolamine <=> S-Adenosyl-L-homocysteine + Phosphatidyl-N-dimethylethanolamine (R03424, EC 2.1.1.71). Catalysed by phosphatidylethanolamine/phosphatidyl-N-methylethanolamine N-methyltransferase: PEMT.
Step 3: Phosphatidyl-N-dimethylethanolamine <=> Phosphatidylcholine. S-Adenosyl-L-methionine + Phosphatidyl-N-dimethylethanolamine <=> S-Adenosyl-L-homocysteine + Phosphatidylcholine (R01320, EC 2.1.1.71). Catalysed by phosphatidylethanolamine/phosphatidyl-N-methylethanolamine N-methyltransferase: PEMT.

[Phosphatidylethanolamine (PE) biosynthesis, ethanolamine => PE (module M00092, complete in this genome)]
Step 1: Ethanolamine <=> Ethanolamine phosphate. ATP + Ethanolamine <=> ADP + Ethanolamine phosphate (R01468, EC 2.7.1.82). Catalysed by ethanolamine kinase: ETNK1 (100951675), ETNK2 (100952419); choline/ethanolamine kinase: CHKB, CHKA.
Step 2: Ethanolamine phosphate <=> CDP-ethanolamine. CTP + Ethanolamine phosphate <=> Diphosphate + CDP-ethanolamine (R02038, EC 2.7.7.14). Catalysed by ethanolamine-phosphate cytidylyltransferase: PCYT2 (100965067).
Step 3: CDP-ethanolamine <=> Phosphatidylethanolamine. CDP-ethanolamine + 1,2-Diacyl-sn-glycerol <=> CMP + Phosphatidylethanolamine (R02057, EC 2.7.8.1). Catalysed by ethanolaminephosphotransferase: SELENOI (100956796); choline/ethanolamine phosphotransferase: CEPT1.

[Glycogen biosynthesis, glucose-1P => glycogen/starch (module M00854, complete in this genome)]
Step 1: D-Glucose 1-phosphate <=> UDP-glucose. Reaction R00289 (UGP2), as in step 1 of module M00129.
Step 2: UDP-glucose <=> Amylose. UDP-glucose + Amylose <=> UDP + Amylose (R00292, EC 2.4.1.11). Catalysed by glycogen synthase: GYS2 (100949141), GYS1 (100956758); glycogenin: GYG2 (100947673), GYG1 (100958168).
Step 3: From the substrate of step 1: D-Glucose 1-phosphate <=> ADP-glucose. Reaction R00948. No gene is listed for this step.
Step 4: ADP-glucose <=> Amylose. Reaction R02421. No gene is listed for this step.
Step 5: Amylose <=> Starch (R02110, EC 2.4.1.18). Catalysed by 1,4-alpha-glucan branching enzyme: GBE1 (100958334).

[Lipoic acid biosynthesis, animals and bacteria, octanoyl-ACP => dihydrolipoyl-H => dihydrolipoyl-E2 (module M00883, complete in this genome)]
Step 1: Octanoyl-[acp] <=> [Glycine cleavage system H]-N6-octanoyl-L-lysine. Octanoyl-[acp] + Glycine cleavage system H <=> [Glycine cleavage system H]-N6-octanoyl-L-lysine + Acyl-carrier protein (R12428, EC 2.3.1.181). Catalysed by lipoyl(octanoyl) transferase 2: LIPT2 (100948757).
Step 2: [Glycine cleavage system H]-N6-octanoyl-L-lysine <=> Dihydrolipoylprotein. [Glycine cleavage system H]-N6-octanoyl-L-lysine + [Fe-S] cluster scaffold protein carrying a [4Fe-4S]2+ cluster + 2 S-Adenosyl-L-methionine + 2 Reduced [2Fe-2S] ferredoxin + 8 H+ <=> Dihydrolipoylprotein + [Fe-S] cluster scaffold protein + 2 Hydrogen sulfide + 4 Fe2+ + 2 L-Methionine + 2 5'-Deoxyadenosine + 2 Oxidized [2Fe-2S] ferredoxin (R12424, EC 2.8.1.8). Catalysed by lipoyl synthase: LIAS (100947832).
Step 3: Dihydrolipoylprotein <=> Enzyme N6-(dihydrolipoyl)lysine. Dihydrolipoylprotein + Lipoyl-carrier protein E2 <=> Glycine cleavage system H + Enzyme N6-(dihydrolipoyl)lysine (R12432, EC 2.3.1.204). Catalysed by lipoyltransferase 1: LIPT1 (100963216).

[Betaine metabolism, animals, betaine => glycine (module M00974, complete in this genome)]
Step 1: Betaine <=> N,N-Dimethylglycine. Betaine + L-Homocysteine <=> N,N-Dimethylglycine + L-Methionine (R02821, EC 2.1.1.5). Catalysed by betaine-homocysteine S-methyltransferase: BHMT (100945871).
Step 2: N,N-Dimethylglycine <=> Sarcosine. N,N-Dimethylglycine + Tetrahydrofolate + Electron-transferring flavoprotein <=> Sarcosine + 5,10-Methylenetetrahydrofolate + Reduced electron-transferring flavoprotein (R01565, EC 1.5.8.4). Catalysed by dimethylglycine dehydrogenase: DMGDH (100945232).
Step 3: Sarcosine <=> Glycine. Sarcosine + Tetrahydrofolate + Electron-transferring flavoprotein <=> Glycine + 5,10-Methylenetetrahydrofolate + Reduced electron-transferring flavoprotein (R00611, EC 1.5.8.3). Catalysed by sarcosine dehydrogenase: SARDH (100950320).

[GDP-Man biosynthesis, Man => GDP-Man (module M01015, complete in this genome)]
Step 1: D-Mannose <=> D-Mannose 6-phosphate. ATP + D-Mannose <=> ADP + D-Mannose 6-phosphate (R01326, EC 2.7.1.1). Catalysed by hexokinase: HKDC1, HK3, HK2, HK1.
Step 2: D-Mannose 6-phosphate <=> D-Mannose 1-phosphate (R01818, EC 5.4.2.8). Catalysed by phosphomannomutase: PMM2 (100941418), PMM1 (100959703), 100965918.
Step 3: D-Mannose 1-phosphate <=> GDP-mannose. GTP + D-Mannose 1-phosphate <=> Diphosphate + GDP-mannose (R00885, EC 2.7.7.13). Catalysed by mannose-1-phosphate guanylyltransferase: GMPPB (100957489), GMPPA (100966220).

[GABA biosynthesis, eukaryotes, putrescine => GABA (module M00135, complete in this genome)]
Step 1: Putrescine <=> N-Acetylputrescine. Reaction R01156. No gene is listed for this step.
Step 2: N-Acetylputrescine <=> N4-Acetylaminobutanal. N-Acetylputrescine + H2O + Oxygen <=> N4-Acetylaminobutanal + Ammonia + Hydrogen peroxide (R04025, EC 1.4.3.4). Catalysed by monoamine oxidase: MAOB (100944892), MAOA (100966845).
Step 3: N4-Acetylaminobutanal <=> 4-Acetamidobutanoate. N4-Acetylaminobutanal + NAD+ + H2O <=> 4-Acetamidobutanoate + NADH + H+ (R05050, EC 1.2.1.3). Catalysed by aldehyde dehydrogenase (NAD+): ALDH1B1 (100948065), ALDH2 (100951693), ALDH3A2 (100964249); aldehyde dehydrogenase family 9 member A1: ALDH9A1 (100940587); aldehyde dehydrogenase family 7 member A1: ALDH7A1.
Step 4: 4-Acetamidobutanoate <=> 4-Aminobutanoate. Reaction R01987. No gene is listed for this step.

[Lactosylceramide biosynthesis (module M00066, complete in this genome)]
Step 1: N-Acylsphingosine <=> Glucosylceramide. UDP-glucose + N-Acylsphingosine <=> UDP + Glucosylceramide (R01497, EC 2.4.1.80). Catalysed by ceramide glucosyltransferase: UGCG (100947307).
Step 2: Glucosylceramide <=> Lactosylceramide. Glucosylceramide + UDP-alpha-D-galactose <=> Lactosylceramide + UDP (R03354, EC 2.4.1.274). Catalysed by beta-1,4-galactosyltransferase 6: B4GALT6 (100948995); beta-1,4-galactosyltransferase 5: B4GALT5 (100950401).

[Glutathione biosynthesis, glutamate => glutathione (module M00118, complete in this genome)]
Step 1: L-Glutamate <=> gamma-L-Glutamyl-L-cysteine. ATP + L-Glutamate + L-Cysteine <=> ADP + Orthophosphate + gamma-L-Glutamyl-L-cysteine (R00894, EC 6.3.2.2). Catalysed by glutamate---cysteine ligase catalytic subunit: GCLC (100959223); glutamate---cysteine ligase regulatory subunit: GCLM (100946049).
Step 2: gamma-L-Glutamyl-L-cysteine <=> Glutathione. ATP + gamma-L-Glutamyl-L-cysteine + Glycine <=> ADP + Orthophosphate + Glutathione (R00497, EC 6.3.2.3). Catalysed by glutathione synthase: GSS (100960047).

[Cholecalciferol biosynthesis (module M00103, complete in this genome)]
Step 1: 7-Dehydrocholesterol <=> Vitamin D3. 7-Dehydrocholesterol + hn <=> Vitamin D3 (R03311). Non-enzymatic.
Step 2: Vitamin D3 <=> Calcidiol. Calcidiol + [Oxidized NADPH---hemoprotein reductase] + H2O <=> Vitamin D3 + [Reduced NADPH---hemoprotein reductase] + Oxygen (R03611, EC 1.14.14.24). Catalysed by vitamin D 25-hydroxylase: CYP2R1 (100961883).
Step 3: Calcidiol <=> Calcitriol. Calcidiol + 2 Reduced adrenal ferredoxin + 2 H+ + Oxygen <=> Calcitriol + Oxidized adrenal ferredoxin + H2O (R03610, EC 1.14.15.18). Catalysed by calcidiol 1-monooxygenase (25-hydroxyvitamin D3 1alpha-hydroxylase): CYP27B1 (100961635).

[Sphingosine degradation (module M00100, complete in this genome)]
Step 1: Sphingosine <=> Sphingosine 1-phosphate. Sphingosine + ATP <=> Sphingosine 1-phosphate + ADP (R01926, EC 2.7.1.91). Catalysed by sphingosine kinase: SPHK2 (100961067), SPHK1 (100966333).
Step 2: Sphingosine 1-phosphate <=> Ethanolamine phosphate. Sphingosine 1-phosphate <=> Ethanolamine phosphate + Hexadecenal (R06516, EC 4.1.2.27). Catalysed by sphinganine-1-phosphate aldolase: SGPL1 (100956120).

[Glycosphingolipid biosynthesis, globo-series, LacCer => Gb4Cer (module M00068, complete in this genome)]
Step 1: Lactosylceramide <=> Globotriaosylceramide. UDP-D-galactose + Lactosylceramide <=> UDP + Globotriaosylceramide (R05960, EC 2.4.1.228). Catalysed by lactosylceramide 4-alpha-galactosyltransferase: A4GALT (100951617).
Step 2: Globotriaosylceramide <=> Globoside. UDP-N-acetyl-D-galactosamine + Globotriaosylceramide <=> UDP + Globoside (R05962, EC 2.4.1.79). Catalysed by galactosylgalactosylglucosylceramide beta-D-acetylgalactosaminyltransferase: B3GALNT1 (100948114).

[Glycosphingolipid biosynthesis, lacto-series, LacCer => Lc4Cer (module M00070, complete in this genome)]
Step 1: Lactosylceramide <=> Lc3Cer. UDP-N-acetyl-D-glucosamine + Lactosylceramide <=> UDP + Lc3Cer (R05971, EC 2.4.1.206). Catalysed by beta-1,3-N-acetylglucosaminyltransferase 5: B3GNT5 (100964619).
Step 2: Lc3Cer <=> Lc4Cer. UDP-D-galactose + Lc3Cer <=> UDP + Lc4Cer (R06006, EC 2.4.1.86). Catalysed by beta-1,3-galactosyltransferase 5: B3GALT5 (100958009); beta-1,3-galactosyltransferase 1: B3GALT1 (100964167); beta-1,3-galactosyltransferase 2: B3GALT2 (100966858).

[Glycogen degradation, glycogen => glucose-6P (module M00855, complete in this genome)]
Step 1: Starch <=> D-Glucose 1-phosphate. Starch + Orthophosphate <=> Amylose + D-Glucose 1-phosphate (R02111, EC 2.4.1.1). Catalysed by glycogen phosphorylase: PYGM (100943479), PYGB (100949519), PYGL (100966783); glycogen debranching enzyme: AGL (100964110).
Step 2: D-Glucose 1-phosphate <=> D-Glucose 6-phosphate (R08639, EC 5.4.2.2). Catalysed by phosphoglucomutase: PGM1 (100941365).

[GDP-L-Fuc biosynthesis, GDP-Man => GDP-L-Fuc (module M01016, complete in this genome)]
Step 1: GDP-mannose <=> GDP-4-dehydro-6-deoxy-D-mannose. GDP-mannose <=> GDP-4-dehydro-6-deoxy-D-mannose + H2O (R00888, EC 4.2.1.47). Catalysed by GDPmannose 4,6-dehydratase: GMDS (100953601).
Step 2: GDP-4-dehydro-6-deoxy-D-mannose <=> GDP-L-fucose. GDP-L-fucose + NADP+ <=> GDP-4-dehydro-6-deoxy-D-mannose + NADPH + H+ (R05692, EC 1.1.1.271). Catalysed by GDP-L-fucose synthase: GFUS (100950791).

[GDP-L-Fuc biosynthesis, L-Fuc => GDP-L-Fuc (module M01001, complete in this genome)]
Step 1: L-Fucose <=> L-Fucose 1-phosphate. ATP + L-Fucose <=> ADP + L-Fucose 1-phosphate (R03161, EC 2.7.1.52). Catalysed by fucokinase: FCSK (100943770).
Step 2: L-Fucose 1-phosphate <=> GDP-L-fucose. GTP + L-Fucose 1-phosphate <=> Diphosphate + GDP-L-fucose (R01951, EC 2.7.7.30). Catalysed by fucose-1-phosphate guanylyltransferase: FPGT (105886445).

[Photorespiration (module M00532, partly present)]
Step 1: D-Ribulose 1,5-bisphosphate <=> 2-Phosphoglycolate + 3-Phospho-D-glycerate. Reaction R03140. No gene is listed for this step.
Step 2: 2-Phosphoglycolate <=> Glycolate. 2-Phosphoglycolate + H2O <=> Glycolate + Orthophosphate (R01334, EC 3.1.3.18). Catalysed by phosphoglycolate phosphatase: PGP (100959125).
Step 3: Glycolate + Oxygen <=> Glyoxylate + Hydrogen peroxide (R00475, EC 1.1.3.15). Catalysed by (S)-2-hydroxy-acid oxidase: HAO1 (100952171), HAO2 (100967107).
Step 4: Hydrogen peroxide => Oxygen. 2 Hydrogen peroxide <=> Oxygen + 2 H2O (R00009, EC 1.11.1.6). Catalysed by catalase: CAT (100942335).
Step 5: From the product of step 3: Glyoxylate + L-Glutamate <=> 2-Oxoglutarate + Glycine. Glycine + 2-Oxoglutarate <=> Glyoxylate + L-Glutamate (R00372, EC 2.6.1.44). Catalysed by alanine-glyoxylate transaminase / (R)-3-amino-2-methylpropionate-pyruvate transaminase: AGXT2 (100940834); alanine-glyoxylate transaminase / serine-glyoxylate transaminase / serine-pyruvate transaminase: AGXT (100943592).
- Alternative to step 5: Glyoxylate <=> Glycine. L-Alanine + Glyoxylate <=> Pyruvate + Glycine (R00369, EC 2.6.1.44). Catalysed by alanine-glyoxylate transaminase / (R)-3-amino-2-methylpropionate-pyruvate transaminase: AGXT2; alanine-glyoxylate transaminase / serine-glyoxylate transaminase / serine-pyruvate transaminase: AGXT.
Step 6: Glycine <=> L-Serine. Reaction R00945 (SHMT2, SHMT1), as in step 1 of module M00141.
Step 7: L-Serine + Glyoxylate <=> Hydroxypyruvate + Glycine (R00588, EC 2.6.1.45). Catalysed by alanine-glyoxylate transaminase / serine-glyoxylate transaminase / serine-pyruvate transaminase: AGXT.
Step 8: Hydroxypyruvate <=> D-Glycerate. D-Glycerate + NAD+ <=> Hydroxypyruvate + NADH + H+ (R01388, EC 1.1.1.81). Catalysed by glyoxylate/hydroxypyruvate reductase: GRHPR (100944904). Alternatively: D-Glycerate + NADP+ <=> Hydroxypyruvate + NADPH + H+ (R01392, EC 1.1.1.79, 1.1.1.81). Catalysed by glyoxylate/hydroxypyruvate reductase: GRHPR.
Step 9: D-Glycerate <=> 3-Phospho-D-glycerate. Reaction R01514. No gene is listed for this step.
Step 10: From the product of step 7: Glycine <=> Ammonia. Reaction R01221 (GLDC, DLD, AMT, GCSH, 100961661), as in step 4 of module M00621.

[Tetrahydrofolate biosynthesis, GTP => THF (module M00126, partly present)]
Step 1: GTP <=> Formamidopyrimidine nucleoside triphosphate. Reaction R00428 (GCH1), as in step 1 of module M00842.
Step 2: Formamidopyrimidine nucleoside triphosphate <=> 2,5-Diaminopyrimidine nucleoside triphosphate. Reaction R05046 (GCH1), as in step 2 of module M00842.
Step 3: 2,5-Diaminopyrimidine nucleoside triphosphate <=> 2,5-Diamino-6-(5'-triphosphoryl-3',4'-trihydroxy-2'-oxopentyl)-amino-4-oxopyrimidine. Reaction R05048 (GCH1), as in step 3 of module M00842.
Step 4: 2,5-Diamino-6-(5'-triphosphoryl-3',4'-trihydroxy-2'-oxopentyl)-amino-4-oxopyrimidine <=> 7,8-Dihydroneopterin 3'-triphosphate. Reaction R04639 (GCH1), as in step 4 of module M00842.
Step 5: 7,8-Dihydroneopterin 3'-triphosphate <=> Dihydroneopterin phosphate. Reaction R04638. No gene is listed for this step.
Step 6: Dihydroneopterin phosphate <=> 7,8-Dihydroneopterin. Reaction R04621. No gene is listed for this step.
